Cardiolipin synthase (CRLS1, UniProt Q9UJA2) (part 51 of 108)

Organism: Homo sapiens

Reactions catalysed:
PG(i-12:0/a-13:0) + CDP-DG(i-24:0/i-15:0) => CL(i-12:0/a-13:0/i-24:0/i-15:0) + Cytidine monophosphate
PG(i-12:0/a-13:0) + CDP-DG(i-24:0/i-16:0) => CL(i-12:0/a-13:0/i-24:0/i-16:0) + Cytidine monophosphate
PG(i-12:0/a-13:0) + CDP-DG(i-24:0/i-17:0) => CL(i-12:0/a-13:0/i-24:0/i-17:0) + Cytidine monophosphate
PG(i-12:0/a-13:0) + CDP-DG(i-24:0/i-18:0) => CL(i-12:0/a-13:0/i-24:0/i-18:0) + Cytidine monophosphate
PG(i-12:0/a-13:0) + CDP-DG(i-24:0/i-19:0) => CL(i-12:0/a-13:0/i-24:0/i-19:0) + Cytidine monophosphate
PG(i-12:0/a-13:0) + CDP-DG(i-24:0/i-20:0) => CL(i-12:0/a-13:0/i-24:0/i-20:0) + Cytidine monophosphate
PG(i-12:0/a-13:0) + CDP-DG(i-24:0/i-21:0) => CL(i-12:0/a-13:0/i-24:0/i-21:0) + Cytidine monophosphate
PG(i-12:0/a-13:0) + CDP-DG(i-24:0/i-22:0) => CL(i-12:0/a-13:0/i-24:0/i-22:0) + Cytidine monophosphate
PG(i-12:0/a-13:0) + CDP-DG(i-24:0/i-24:0) => CL(i-12:0/a-13:0/i-24:0/i-24:0) + Cytidine monophosphate
PG(i-12:0/a-15:0) + CDP-DG(18:2(9Z,11Z)/18:2(9Z,11Z)) => CL(i-12:0/a-15:0/18:2(9Z,11Z)/18:2(9Z,11Z)) + Cytidine monophosphate
PG(i-12:0/a-15:0) + CDP-DG(18:2(9Z,11Z)/a-13:0) => CL(i-12:0/a-15:0/18:2(9Z,11Z)/a-13:0) + Cytidine monophosphate
PG(i-12:0/a-15:0) + CDP-DG(18:2(9Z,11Z)/a-15:0) => CL(i-12:0/a-15:0/18:2(9Z,11Z)/a-15:0) + Cytidine monophosphate
PG(i-12:0/a-15:0) + CDP-DG(18:2(9Z,11Z)/a-17:0) => CL(i-12:0/a-15:0/18:2(9Z,11Z)/a-17:0) + Cytidine monophosphate
PG(i-12:0/a-15:0) + CDP-DG(18:2(9Z,11Z)/a-21:0) => CL(i-12:0/a-15:0/18:2(9Z,11Z)/a-21:0) + Cytidine monophosphate
PG(i-12:0/a-15:0) + CDP-DG(18:2(9Z,11Z)/a-25:0) => CL(i-12:0/a-15:0/18:2(9Z,11Z)/a-25:0) + Cytidine monophosphate
PG(i-12:0/a-15:0) + CDP-DG(18:2(9Z,11Z)/i-12:0) => CL(i-12:0/a-15:0/18:2(9Z,11Z)/i-12:0) + Cytidine monophosphate
PG(i-12:0/a-15:0) + CDP-DG(18:2(9Z,11Z)/i-13:0) => CL(i-12:0/a-15:0/18:2(9Z,11Z)/i-13:0) + Cytidine monophosphate
PG(i-12:0/a-15:0) + CDP-DG(18:2(9Z,11Z)/i-14:0) => CL(i-12:0/a-15:0/18:2(9Z,11Z)/i-14:0) + Cytidine monophosphate
PG(i-12:0/a-15:0) + CDP-DG(18:2(9Z,11Z)/i-15:0) => CL(i-12:0/a-15:0/18:2(9Z,11Z)/i-15:0) + Cytidine monophosphate
PG(i-12:0/a-15:0) + CDP-DG(18:2(9Z,11Z)/i-16:0) => CL(i-12:0/a-15:0/18:2(9Z,11Z)/i-16:0) + Cytidine monophosphate
PG(i-12:0/a-15:0) + CDP-DG(18:2(9Z,11Z)/i-17:0) => CL(i-12:0/a-15:0/18:2(9Z,11Z)/i-17:0) + Cytidine monophosphate
PG(i-12:0/a-15:0) + CDP-DG(18:2(9Z,11Z)/i-18:0) => CL(i-12:0/a-15:0/18:2(9Z,11Z)/i-18:0) + Cytidine monophosphate
PG(i-12:0/a-15:0) + CDP-DG(18:2(9Z,11Z)/i-19:0) => CL(i-12:0/a-15:0/18:2(9Z,11Z)/i-19:0) + Cytidine monophosphate
PG(i-12:0/a-15:0) + CDP-DG(18:2(9Z,11Z)/i-20:0) => CL(i-12:0/a-15:0/18:2(9Z,11Z)/i-20:0) + Cytidine monophosphate
PG(i-12:0/a-15:0) + CDP-DG(18:2(9Z,11Z)/i-21:0) => CL(i-12:0/a-15:0/18:2(9Z,11Z)/i-21:0) + Cytidine monophosphate
PG(i-12:0/a-15:0) + CDP-DG(18:2(9Z,11Z)/i-22:0) => CL(i-12:0/a-15:0/18:2(9Z,11Z)/i-22:0) + Cytidine monophosphate
PG(i-12:0/a-15:0) + CDP-DG(18:2(9Z,11Z)/i-24:0) => CL(i-12:0/a-15:0/18:2(9Z,11Z)/i-24:0) + Cytidine monophosphate
PG(i-12:0/a-15:0) + CDP-DG(a-13:0/18:2(9Z,11Z)) => CL(i-12:0/a-15:0/a-13:0/18:2(9Z,11Z)) + Cytidine monophosphate
PG(i-12:0/a-15:0) + CDP-DG(a-13:0/a-13:0) => CL(i-12:0/a-15:0/a-13:0/a-13:0) + Cytidine monophosphate
PG(i-12:0/a-15:0) + CDP-DG(a-13:0/a-15:0) => CL(i-12:0/a-15:0/a-13:0/a-15:0) + Cytidine monophosphate
PG(i-12:0/a-15:0) + CDP-DG(a-13:0/a-17:0) => CL(i-12:0/a-15:0/a-13:0/a-17:0) + Cytidine monophosphate
PG(i-12:0/a-15:0) + CDP-DG(a-13:0/a-21:0) => CL(i-12:0/a-15:0/a-13:0/a-21:0) + Cytidine monophosphate
PG(i-12:0/a-15:0) + CDP-DG(a-13:0/a-25:0) => CL(i-12:0/a-15:0/a-13:0/a-25:0) + Cytidine monophosphate
PG(i-12:0/a-15:0) + CDP-DG(a-13:0/i-12:0) => CL(i-12:0/a-15:0/a-13:0/i-12:0) + Cytidine monophosphate
PG(i-12:0/a-15:0) + CDP-DG(a-13:0/i-13:0) => CL(i-12:0/a-15:0/a-13:0/i-13:0) + Cytidine monophosphate
PG(i-12:0/a-15:0) + CDP-DG(a-13:0/i-14:0) => CL(i-12:0/a-15:0/a-13:0/i-14:0) + Cytidine monophosphate
PG(i-12:0/a-15:0) + CDP-DG(a-13:0/i-15:0) => CL(i-12:0/a-15:0/a-13:0/i-15:0) + Cytidine monophosphate
PG(i-12:0/a-15:0) + CDP-DG(a-13:0/i-16:0) => CL(i-12:0/a-15:0/a-13:0/i-16:0) + Cytidine monophosphate
PG(i-12:0/a-15:0) + CDP-DG(a-13:0/i-17:0) => CL(i-12:0/a-15:0/a-13:0/i-17:0) + Cytidine monophosphate
PG(i-12:0/a-15:0) + CDP-DG(a-13:0/i-18:0) => CL(i-12:0/a-15:0/a-13:0/i-18:0) + Cytidine monophosphate
PG(i-12:0/a-15:0) + CDP-DG(a-13:0/i-19:0) => CL(i-12:0/a-15:0/a-13:0/i-19:0) + Cytidine monophosphate
PG(i-12:0/a-15:0) + CDP-DG(a-13:0/i-20:0) => CL(i-12:0/a-15:0/a-13:0/i-20:0) + Cytidine monophosphate
PG(i-12:0/a-15:0) + CDP-DG(a-13:0/i-21:0) => CL(i-12:0/a-15:0/a-13:0/i-21:0) + Cytidine monophosphate
PG(i-12:0/a-15:0) + CDP-DG(a-13:0/i-22:0) => CL(i-12:0/a-15:0/a-13:0/i-22:0) + Cytidine monophosphate
PG(i-12:0/a-15:0) + CDP-DG(a-13:0/i-24:0) => CL(i-12:0/a-15:0/a-13:0/i-24:0) + Cytidine monophosphate
PG(i-12:0/a-15:0) + CDP-DG(a-15:0/18:2(9Z,11Z)) => CL(i-12:0/a-15:0/a-15:0/18:2(9Z,11Z)) + Cytidine monophosphate
PG(i-12:0/a-15:0) + CDP-DG(a-15:0/a-13:0) => CL(i-12:0/a-15:0/a-15:0/a-13:0) + Cytidine monophosphate
PG(i-12:0/a-15:0) + CDP-DG(a-15:0/a-15:0) => CL(i-12:0/a-15:0/a-15:0/a-15:0) + Cytidine monophosphate
PG(i-12:0/a-15:0) + CDP-DG(a-15:0/a-17:0) => CL(i-12:0/a-15:0/a-15:0/a-17:0) + Cytidine monophosphate
PG(i-12:0/a-15:0) + CDP-DG(a-15:0/a-21:0) => CL(i-12:0/a-15:0/a-15:0/a-21:0) + Cytidine monophosphate
PG(i-12:0/a-15:0) + CDP-DG(a-15:0/a-25:0) => CL(i-12:0/a-15:0/a-15:0/a-25:0) + Cytidine monophosphate
PG(i-12:0/a-15:0) + CDP-DG(a-15:0/i-12:0) => CL(i-12:0/a-15:0/a-15:0/i-12:0) + Cytidine monophosphate
PG(i-12:0/a-15:0) + CDP-DG(a-15:0/i-13:0) => CL(i-12:0/a-15:0/a-15:0/i-13:0) + Cytidine monophosphate
PG(i-12:0/a-15:0) + CDP-DG(a-15:0/i-14:0) => CL(i-12:0/a-15:0/a-15:0/i-14:0) + Cytidine monophosphate
PG(i-12:0/a-15:0) + CDP-DG(a-15:0/i-15:0) => CL(i-12:0/a-15:0/a-15:0/i-15:0) + Cytidine monophosphate
PG(i-12:0/a-15:0) + CDP-DG(a-15:0/i-16:0) => CL(i-12:0/a-15:0/a-15:0/i-16:0) + Cytidine monophosphate
PG(i-12:0/a-15:0) + CDP-DG(a-15:0/i-17:0) => CL(i-12:0/a-15:0/a-15:0/i-17:0) + Cytidine monophosphate
PG(i-12:0/a-15:0) + CDP-DG(a-15:0/i-18:0) => CL(i-12:0/a-15:0/a-15:0/i-18:0) + Cytidine monophosphate
PG(i-12:0/a-15:0) + CDP-DG(a-15:0/i-19:0) => CL(i-12:0/a-15:0/a-15:0/i-19:0) + Cytidine monophosphate
PG(i-12:0/a-15:0) + CDP-DG(a-15:0/i-20:0) => CL(i-12:0/a-15:0/a-15:0/i-20:0) + Cytidine monophosphate
PG(i-12:0/a-15:0) + CDP-DG(a-15:0/i-21:0) => CL(i-12:0/a-15:0/a-15:0/i-21:0) + Cytidine monophosphate
PG(i-12:0/a-15:0) + CDP-DG(a-15:0/i-22:0) => CL(i-12:0/a-15:0/a-15:0/i-22:0) + Cytidine monophosphate
PG(i-12:0/a-15:0) + CDP-DG(a-15:0/i-24:0) => CL(i-12:0/a-15:0/a-15:0/i-24:0) + Cytidine monophosphate
PG(i-12:0/a-15:0) + CDP-DG(a-17:0/18:2(9Z,11Z)) => CL(i-12:0/a-15:0/a-17:0/18:2(9Z,11Z)) + Cytidine monophosphate
PG(i-12:0/a-15:0) + CDP-DG(a-17:0/a-13:0) => CL(i-12:0/a-15:0/a-17:0/a-13:0) + Cytidine monophosphate
PG(i-12:0/a-15:0) + CDP-DG(a-17:0/a-15:0) => CL(i-12:0/a-15:0/a-17:0/a-15:0) + Cytidine monophosphate
PG(i-12:0/a-15:0) + CDP-DG(a-17:0/a-17:0) => CL(i-12:0/a-15:0/a-17:0/a-17:0) + Cytidine monophosphate
PG(i-12:0/a-15:0) + CDP-DG(a-17:0/a-21:0) => CL(i-12:0/a-15:0/a-17:0/a-21:0) + Cytidine monophosphate
PG(i-12:0/a-15:0) + CDP-DG(a-17:0/a-25:0) => CL(i-12:0/a-15:0/a-17:0/a-25:0) + Cytidine monophosphate
PG(i-12:0/a-15:0) + CDP-DG(a-17:0/i-12:0) => CL(i-12:0/a-15:0/a-17:0/i-12:0) + Cytidine monophosphate
PG(i-12:0/a-15:0) + CDP-DG(a-17:0/i-13:0) => CL(i-12:0/a-15:0/a-17:0/i-13:0) + Cytidine monophosphate
PG(i-12:0/a-15:0) + CDP-DG(a-17:0/i-14:0) => CL(i-12:0/a-15:0/a-17:0/i-14:0) + Cytidine monophosphate
PG(i-12:0/a-15:0) + CDP-DG(a-17:0/i-15:0) => CL(i-12:0/a-15:0/a-17:0/i-15:0) + Cytidine monophosphate
PG(i-12:0/a-15:0) + CDP-DG(a-17:0/i-16:0) => CL(i-12:0/a-15:0/a-17:0/i-16:0) + Cytidine monophosphate
PG(i-12:0/a-15:0) + CDP-DG(a-17:0/i-17:0) => CL(i-12:0/a-15:0/a-17:0/i-17:0) + Cytidine monophosphate
PG(i-12:0/a-15:0) + CDP-DG(a-17:0/i-18:0) => CL(i-12:0/a-15:0/a-17:0/i-18:0) + Cytidine monophosphate
PG(i-12:0/a-15:0) + CDP-DG(a-17:0/i-19:0) => CL(i-12:0/a-15:0/a-17:0/i-19:0) + Cytidine monophosphate
PG(i-12:0/a-15:0) + CDP-DG(a-17:0/i-20:0) => CL(i-12:0/a-15:0/a-17:0/i-20:0) + Cytidine monophosphate
PG(i-12:0/a-15:0) + CDP-DG(a-17:0/i-21:0) => CL(i-12:0/a-15:0/a-17:0/i-21:0) + Cytidine monophosphate
PG(i-12:0/a-15:0) + CDP-DG(a-17:0/i-22:0) => CL(i-12:0/a-15:0/a-17:0/i-22:0) + Cytidine monophosphate
PG(i-12:0/a-15:0) + CDP-DG(a-17:0/i-24:0) => CL(i-12:0/a-15:0/a-17:0/i-24:0) + Cytidine monophosphate
PG(i-12:0/a-15:0) + CDP-DG(a-21:0/18:2(9Z,11Z)) => CL(i-12:0/a-15:0/a-21:0/18:2(9Z,11Z)) + Cytidine monophosphate
PG(i-12:0/a-15:0) + CDP-DG(a-21:0/a-13:0) => CL(i-12:0/a-15:0/a-21:0/a-13:0) + Cytidine monophosphate
PG(i-12:0/a-15:0) + CDP-DG(a-21:0/a-15:0) => CL(i-12:0/a-15:0/a-21:0/a-15:0) + Cytidine monophosphate
PG(i-12:0/a-15:0) + CDP-DG(a-21:0/a-17:0) => CL(i-12:0/a-15:0/a-21:0/a-17:0) + Cytidine monophosphate
PG(i-12:0/a-15:0) + CDP-DG(a-21:0/a-21:0) => CL(i-12:0/a-15:0/a-21:0/a-21:0) + Cytidine monophosphate
PG(i-12:0/a-15:0) + CDP-DG(a-21:0/a-25:0) => CL(i-12:0/a-15:0/a-21:0/a-25:0) + Cytidine monophosphate
PG(i-12:0/a-15:0) + CDP-DG(a-21:0/i-12:0) => CL(i-12:0/a-15:0/a-21:0/i-12:0) + Cytidine monophosphate
PG(i-12:0/a-15:0) + CDP-DG(a-21:0/i-13:0) => CL(i-12:0/a-15:0/a-21:0/i-13:0) + Cytidine monophosphate
PG(i-12:0/a-15:0) + CDP-DG(a-21:0/i-14:0) => CL(i-12:0/a-15:0/a-21:0/i-14:0) + Cytidine monophosphate
PG(i-12:0/a-15:0) + CDP-DG(a-21:0/i-15:0) => CL(i-12:0/a-15:0/a-21:0/i-15:0) + Cytidine monophosphate
PG(i-12:0/a-15:0) + CDP-DG(a-21:0/i-16:0) => CL(i-12:0/a-15:0/a-21:0/i-16:0) + Cytidine monophosphate
PG(i-12:0/a-15:0) + CDP-DG(a-21:0/i-17:0) => CL(i-12:0/a-15:0/a-21:0/i-17:0) + Cytidine monophosphate
PG(i-12:0/a-15:0) + CDP-DG(a-21:0/i-18:0) => CL(i-12:0/a-15:0/a-21:0/i-18:0) + Cytidine monophosphate
PG(i-12:0/a-15:0) + CDP-DG(a-21:0/i-19:0) => CL(i-12:0/a-15:0/a-21:0/i-19:0) + Cytidine monophosphate
PG(i-12:0/a-15:0) + CDP-DG(a-21:0/i-20:0) => CL(i-12:0/a-15:0/a-21:0/i-20:0) + Cytidine monophosphate
PG(i-12:0/a-15:0) + CDP-DG(a-21:0/i-21:0) => CL(i-12:0/a-15:0/a-21:0/i-21:0) + Cytidine monophosphate
PG(i-12:0/a-15:0) + CDP-DG(a-21:0/i-22:0) => CL(i-12:0/a-15:0/a-21:0/i-22:0) + Cytidine monophosphate
PG(i-12:0/a-15:0) + CDP-DG(a-21:0/i-24:0) => CL(i-12:0/a-15:0/a-21:0/i-24:0) + Cytidine monophosphate
PG(i-12:0/a-15:0) + CDP-DG(a-25:0/18:2(9Z,11Z)) => CL(i-12:0/a-15:0/a-25:0/18:2(9Z,11Z)) + Cytidine monophosphate
PG(i-12:0/a-15:0) + CDP-DG(a-25:0/a-13:0) => CL(i-12:0/a-15:0/a-25:0/a-13:0) + Cytidine monophosphate
PG(i-12:0/a-15:0) + CDP-DG(a-25:0/a-15:0) => CL(i-12:0/a-15:0/a-25:0/a-15:0) + Cytidine monophosphate
PG(i-12:0/a-15:0) + CDP-DG(a-25:0/a-17:0) => CL(i-12:0/a-15:0/a-25:0/a-17:0) + Cytidine monophosphate
PG(i-12:0/a-15:0) + CDP-DG(a-25:0/a-21:0) => CL(i-12:0/a-15:0/a-25:0/a-21:0) + Cytidine monophosphate
PG(i-12:0/a-15:0) + CDP-DG(a-25:0/a-25:0) => CL(i-12:0/a-15:0/a-25:0/a-25:0) + Cytidine monophosphate
PG(i-12:0/a-15:0) + CDP-DG(a-25:0/i-12:0) => CL(i-12:0/a-15:0/a-25:0/i-12:0) + Cytidine monophosphate
PG(i-12:0/a-15:0) + CDP-DG(a-25:0/i-13:0) => CL(i-12:0/a-15:0/a-25:0/i-13:0) + Cytidine monophosphate
PG(i-12:0/a-15:0) + CDP-DG(a-25:0/i-14:0) => CL(i-12:0/a-15:0/a-25:0/i-14:0) + Cytidine monophosphate
PG(i-12:0/a-15:0) + CDP-DG(a-25:0/i-15:0) => CL(i-12:0/a-15:0/a-25:0/i-15:0) + Cytidine monophosphate
PG(i-12:0/a-15:0) + CDP-DG(a-25:0/i-16:0) => CL(i-12:0/a-15:0/a-25:0/i-16:0) + Cytidine monophosphate
PG(i-12:0/a-15:0) + CDP-DG(a-25:0/i-17:0) => CL(i-12:0/a-15:0/a-25:0/i-17:0) + Cytidine monophosphate
PG(i-12:0/a-15:0) + CDP-DG(a-25:0/i-18:0) => CL(i-12:0/a-15:0/a-25:0/i-18:0) + Cytidine monophosphate
PG(i-12:0/a-15:0) + CDP-DG(a-25:0/i-19:0) => CL(i-12:0/a-15:0/a-25:0/i-19:0) + Cytidine monophosphate
PG(i-12:0/a-15:0) + CDP-DG(a-25:0/i-20:0) => CL(i-12:0/a-15:0/a-25:0/i-20:0) + Cytidine monophosphate
PG(i-12:0/a-15:0) + CDP-DG(a-25:0/i-21:0) => CL(i-12:0/a-15:0/a-25:0/i-21:0) + Cytidine monophosphate
PG(i-12:0/a-15:0) + CDP-DG(a-25:0/i-22:0) => CL(i-12:0/a-15:0/a-25:0/i-22:0) + Cytidine monophosphate
PG(i-12:0/a-15:0) + CDP-DG(a-25:0/i-24:0) => CL(i-12:0/a-15:0/a-25:0/i-24:0) + Cytidine monophosphate
PG(i-12:0/a-15:0) + CDP-DG(i-12:0/18:2(9Z,11Z)) => CL(i-12:0/a-15:0/i-12:0/18:2(9Z,11Z)) + Cytidine monophosphate
PG(i-12:0/a-15:0) + CDP-DG(i-12:0/a-13:0) => CL(i-12:0/a-15:0/i-12:0/a-13:0) + Cytidine monophosphate
PG(i-12:0/a-15:0) + CDP-DG(i-12:0/a-15:0) => CL(i-12:0/a-15:0/i-12:0/a-15:0) + Cytidine monophosphate
PG(i-12:0/a-15:0) + CDP-DG(i-12:0/a-17:0) => CL(i-12:0/a-15:0/i-12:0/a-17:0) + Cytidine monophosphate
PG(i-12:0/a-15:0) + CDP-DG(i-12:0/a-21:0) => CL(i-12:0/a-15:0/i-12:0/a-21:0) + Cytidine monophosphate
PG(i-12:0/a-15:0) + CDP-DG(i-12:0/a-25:0) => CL(i-12:0/a-15:0/i-12:0/a-25:0) + Cytidine monophosphate
PG(i-12:0/a-15:0) + CDP-DG(i-12:0/i-12:0) => CL(i-12:0/a-15:0/i-12:0/i-12:0) + Cytidine monophosphate
PG(i-12:0/a-15:0) + CDP-DG(i-12:0/i-13:0) => CL(i-12:0/a-15:0/i-12:0/i-13:0) + Cytidine monophosphate
PG(i-12:0/a-15:0) + CDP-DG(i-12:0/i-14:0) => CL(i-12:0/a-15:0/i-12:0/i-14:0) + Cytidine monophosphate
PG(i-12:0/a-15:0) + CDP-DG(i-12:0/i-15:0) => CL(i-12:0/a-15:0/i-12:0/i-15:0) + Cytidine monophosphate
PG(i-12:0/a-15:0) + CDP-DG(i-12:0/i-16:0) => CL(i-12:0/a-15:0/i-12:0/i-16:0) + Cytidine monophosphate
PG(i-12:0/a-15:0) + CDP-DG(i-12:0/i-17:0) => CL(i-12:0/a-15:0/i-12:0/i-17:0) + Cytidine monophosphate
PG(i-12:0/a-15:0) + CDP-DG(i-12:0/i-18:0) => CL(i-12:0/a-15:0/i-12:0/i-18:0) + Cytidine monophosphate
PG(i-12:0/a-15:0) + CDP-DG(i-12:0/i-19:0) => CL(i-12:0/a-15:0/i-12:0/i-19:0) + Cytidine monophosphate
PG(i-12:0/a-15:0) + CDP-DG(i-12:0/i-20:0) => CL(i-12:0/a-15:0/i-12:0/i-20:0) + Cytidine monophosphate
PG(i-12:0/a-15:0) + CDP-DG(i-12:0/i-21:0) => CL(i-12:0/a-15:0/i-12:0/i-21:0) + Cytidine monophosphate
PG(i-12:0/a-15:0) + CDP-DG(i-12:0/i-22:0) => CL(i-12:0/a-15:0/i-12:0/i-22:0) + Cytidine monophosphate
PG(i-12:0/a-15:0) + CDP-DG(i-12:0/i-24:0) => CL(i-12:0/a-15:0/i-12:0/i-24:0) + Cytidine monophosphate
PG(i-12:0/a-15:0) + CDP-DG(i-13:0/18:2(9Z,11Z)) => CL(i-12:0/a-15:0/i-13:0/18:2(9Z,11Z)) + Cytidine monophosphate
PG(i-12:0/a-15:0) + CDP-DG(i-13:0/a-13:0) => CL(i-12:0/a-15:0/i-13:0/a-13:0) + Cytidine monophosphate
PG(i-12:0/a-15:0) + CDP-DG(i-13:0/a-15:0) => CL(i-12:0/a-15:0/i-13:0/a-15:0) + Cytidine monophosphate
PG(i-12:0/a-15:0) + CDP-DG(i-13:0/a-17:0) => CL(i-12:0/a-15:0/i-13:0/a-17:0) + Cytidine monophosphate
PG(i-12:0/a-15:0) + CDP-DG(i-13:0/a-21:0) => CL(i-12:0/a-15:0/i-13:0/a-21:0) + Cytidine monophosphate
PG(i-12:0/a-15:0) + CDP-DG(i-13:0/a-25:0) => CL(i-12:0/a-15:0/i-13:0/a-25:0) + Cytidine monophosphate
PG(i-12:0/a-15:0) + CDP-DG(i-13:0/i-12:0) => CL(i-12:0/a-15:0/i-13:0/i-12:0) + Cytidine monophosphate
PG(i-12:0/a-15:0) + CDP-DG(i-13:0/i-13:0) => CL(i-12:0/a-15:0/i-13:0/i-13:0) + Cytidine monophosphate
PG(i-12:0/a-15:0) + CDP-DG(i-13:0/i-14:0) => CL(i-12:0/a-15:0/i-13:0/i-14:0) + Cytidine monophosphate
PG(i-12:0/a-15:0) + CDP-DG(i-13:0/i-15:0) => CL(i-12:0/a-15:0/i-13:0/i-15:0) + Cytidine monophosphate
PG(i-12:0/a-15:0) + CDP-DG(i-13:0/i-16:0) => CL(i-12:0/a-15:0/i-13:0/i-16:0) + Cytidine monophosphate
PG(i-12:0/a-15:0) + CDP-DG(i-13:0/i-17:0) => CL(i-12:0/a-15:0/i-13:0/i-17:0) + Cytidine monophosphate
PG(i-12:0/a-15:0) + CDP-DG(i-13:0/i-18:0) => CL(i-12:0/a-15:0/i-13:0/i-18:0) + Cytidine monophosphate
PG(i-12:0/a-15:0) + CDP-DG(i-13:0/i-19:0) => CL(i-12:0/a-15:0/i-13:0/i-19:0) + Cytidine monophosphate
PG(i-12:0/a-15:0) + CDP-DG(i-13:0/i-20:0) => CL(i-12:0/a-15:0/i-13:0/i-20:0) + Cytidine monophosphate
PG(i-12:0/a-15:0) + CDP-DG(i-13:0/i-21:0) => CL(i-12:0/a-15:0/i-13:0/i-21:0) + Cytidine monophosphate
PG(i-12:0/a-15:0) + CDP-DG(i-13:0/i-22:0) => CL(i-12:0/a-15:0/i-13:0/i-22:0) + Cytidine monophosphate
PG(i-12:0/a-15:0) + CDP-DG(i-13:0/i-24:0) => CL(i-12:0/a-15:0/i-13:0/i-24:0) + Cytidine monophosphate
PG(i-12:0/a-15:0) + CDP-DG(i-14:0/18:2(9Z,11Z)) => CL(i-12:0/a-15:0/i-14:0/18:2(9Z,11Z)) + Cytidine monophosphate
PG(i-12:0/a-15:0) + CDP-DG(i-14:0/a-13:0) => CL(i-12:0/a-15:0/i-14:0/a-13:0) + Cytidine monophosphate
PG(i-12:0/a-15:0) + CDP-DG(i-14:0/a-15:0) => CL(i-12:0/a-15:0/i-14:0/a-15:0) + Cytidine monophosphate
PG(i-12:0/a-15:0) + CDP-DG(i-14:0/a-17:0) => CL(i-12:0/a-15:0/i-14:0/a-17:0) + Cytidine monophosphate
PG(i-12:0/a-15:0) + CDP-DG(i-14:0/a-21:0) => CL(i-12:0/a-15:0/i-14:0/a-21:0) + Cytidine monophosphate
PG(i-12:0/a-15:0) + CDP-DG(i-14:0/a-25:0) => CL(i-12:0/a-15:0/i-14:0/a-25:0) + Cytidine monophosphate
PG(i-12:0/a-15:0) + CDP-DG(i-14:0/i-12:0) => CL(i-12:0/a-15:0/i-14:0/i-12:0) + Cytidine monophosphate
PG(i-12:0/a-15:0) + CDP-DG(i-14:0/i-13:0) => CL(i-12:0/a-15:0/i-14:0/i-13:0) + Cytidine monophosphate
PG(i-12:0/a-15:0) + CDP-DG(i-14:0/i-14:0) => CL(i-12:0/a-15:0/i-14:0/i-14:0) + Cytidine monophosphate
PG(i-12:0/a-15:0) + CDP-DG(i-14:0/i-15:0) => CL(i-12:0/a-15:0/i-14:0/i-15:0) + Cytidine monophosphate
PG(i-12:0/a-15:0) + CDP-DG(i-14:0/i-16:0) => CL(i-12:0/a-15:0/i-14:0/i-16:0) + Cytidine monophosphate
PG(i-12:0/a-15:0) + CDP-DG(i-14:0/i-17:0) => CL(i-12:0/a-15:0/i-14:0/i-17:0) + Cytidine monophosphate
PG(i-12:0/a-15:0) + CDP-DG(i-14:0/i-18:0) => CL(i-12:0/a-15:0/i-14:0/i-18:0) + Cytidine monophosphate
PG(i-12:0/a-15:0) + CDP-DG(i-14:0/i-19:0) => CL(i-12:0/a-15:0/i-14:0/i-19:0) + Cytidine monophosphate
PG(i-12:0/a-15:0) + CDP-DG(i-14:0/i-20:0) => CL(i-12:0/a-15:0/i-14:0/i-20:0) + Cytidine monophosphate
PG(i-12:0/a-15:0) + CDP-DG(i-14:0/i-21:0) => CL(i-12:0/a-15:0/i-14:0/i-21:0) + Cytidine monophosphate
PG(i-12:0/a-15:0) + CDP-DG(i-14:0/i-22:0) => CL(i-12:0/a-15:0/i-14:0/i-22:0) + Cytidine monophosphate
PG(i-12:0/a-15:0) + CDP-DG(i-14:0/i-24:0) => CL(i-12:0/a-15:0/i-14:0/i-24:0) + Cytidine monophosphate
PG(i-12:0/a-15:0) + CDP-DG(i-15:0/18:2(9Z,11Z)) => CL(i-12:0/a-15:0/i-15:0/18:2(9Z,11Z)) + Cytidine monophosphate
PG(i-12:0/a-15:0) + CDP-DG(i-15:0/a-13:0) => CL(i-12:0/a-15:0/i-15:0/a-13:0) + Cytidine monophosphate
PG(i-12:0/a-15:0) + CDP-DG(i-15:0/a-15:0) => CL(i-12:0/a-15:0/i-15:0/a-15:0) + Cytidine monophosphate
PG(i-12:0/a-15:0) + CDP-DG(i-15:0/a-17:0) => CL(i-12:0/a-15:0/i-15:0/a-17:0) + Cytidine monophosphate
PG(i-12:0/a-15:0) + CDP-DG(i-15:0/a-21:0) => CL(i-12:0/a-15:0/i-15:0/a-21:0) + Cytidine monophosphate
PG(i-12:0/a-15:0) + CDP-DG(i-15:0/a-25:0) => CL(i-12:0/a-15:0/i-15:0/a-25:0) + Cytidine monophosphate
PG(i-12:0/a-15:0) + CDP-DG(i-15:0/i-12:0) => CL(i-12:0/a-15:0/i-15:0/i-12:0) + Cytidine monophosphate
PG(i-12:0/a-15:0) + CDP-DG(i-15:0/i-13:0) => CL(i-12:0/a-15:0/i-15:0/i-13:0) + Cytidine monophosphate
PG(i-12:0/a-15:0) + CDP-DG(i-15:0/i-14:0) => CL(i-12:0/a-15:0/i-15:0/i-14:0) + Cytidine monophosphate
PG(i-12:0/a-15:0) + CDP-DG(i-15:0/i-15:0) => CL(i-12:0/a-15:0/i-15:0/i-15:0) + Cytidine monophosphate
PG(i-12:0/a-15:0) + CDP-DG(i-15:0/i-16:0) => CL(i-12:0/a-15:0/i-15:0/i-16:0) + Cytidine monophosphate
PG(i-12:0/a-15:0) + CDP-DG(i-15:0/i-17:0) => CL(i-12:0/a-15:0/i-15:0/i-17:0) + Cytidine monophosphate
PG(i-12:0/a-15:0) + CDP-DG(i-15:0/i-18:0) => CL(i-12:0/a-15:0/i-15:0/i-18:0) + Cytidine monophosphate
PG(i-12:0/a-15:0) + CDP-DG(i-15:0/i-19:0) => CL(i-12:0/a-15:0/i-15:0/i-19:0) + Cytidine monophosphate
PG(i-12:0/a-15:0) + CDP-DG(i-15:0/i-20:0) => CL(i-12:0/a-15:0/i-15:0/i-20:0) + Cytidine monophosphate
PG(i-12:0/a-15:0) + CDP-DG(i-15:0/i-21:0) => CL(i-12:0/a-15:0/i-15:0/i-21:0) + Cytidine monophosphate
PG(i-12:0/a-15:0) + CDP-DG(i-15:0/i-22:0) => CL(i-12:0/a-15:0/i-15:0/i-22:0) + Cytidine monophosphate
PG(i-12:0/a-15:0) + CDP-DG(i-15:0/i-24:0) => CL(i-12:0/a-15:0/i-15:0/i-24:0) + Cytidine monophosphate
PG(i-12:0/a-15:0) + CDP-DG(i-16:0/18:2(9Z,11Z)) => CL(i-12:0/a-15:0/i-16:0/18:2(9Z,11Z)) + Cytidine monophosphate
PG(i-12:0/a-15:0) + CDP-DG(i-16:0/a-13:0) => CL(i-12:0/a-15:0/i-16:0/a-13:0) + Cytidine monophosphate
PG(i-12:0/a-15:0) + CDP-DG(i-16:0/a-15:0) => CL(i-12:0/a-15:0/i-16:0/a-15:0) + Cytidine monophosphate
PG(i-12:0/a-15:0) + CDP-DG(i-16:0/a-17:0) => CL(i-12:0/a-15:0/i-16:0/a-17:0) + Cytidine monophosphate
PG(i-12:0/a-15:0) + CDP-DG(i-16:0/a-21:0) => CL(i-12:0/a-15:0/i-16:0/a-21:0) + Cytidine monophosphate
PG(i-12:0/a-15:0) + CDP-DG(i-16:0/a-25:0) => CL(i-12:0/a-15:0/i-16:0/a-25:0) + Cytidine monophosphate
PG(i-12:0/a-15:0) + CDP-DG(i-16:0/i-12:0) => CL(i-12:0/a-15:0/i-16:0/i-12:0) + Cytidine monophosphate
PG(i-12:0/a-15:0) + CDP-DG(i-16:0/i-13:0) => CL(i-12:0/a-15:0/i-16:0/i-13:0) + Cytidine monophosphate
PG(i-12:0/a-15:0) + CDP-DG(i-16:0/i-14:0) => CL(i-12:0/a-15:0/i-16:0/i-14:0) + Cytidine monophosphate
PG(i-12:0/a-15:0) + CDP-DG(i-16:0/i-15:0) => CL(i-12:0/a-15:0/i-16:0/i-15:0) + Cytidine monophosphate
PG(i-12:0/a-15:0) + CDP-DG(i-16:0/i-16:0) => CL(i-12:0/a-15:0/i-16:0/i-16:0) + Cytidine monophosphate
PG(i-12:0/a-15:0) + CDP-DG(i-16:0/i-17:0) => CL(i-12:0/a-15:0/i-16:0/i-17:0) + Cytidine monophosphate
PG(i-12:0/a-15:0) + CDP-DG(i-16:0/i-18:0) => CL(i-12:0/a-15:0/i-16:0/i-18:0) + Cytidine monophosphate
PG(i-12:0/a-15:0) + CDP-DG(i-16:0/i-19:0) => CL(i-12:0/a-15:0/i-16:0/i-19:0) + Cytidine monophosphate
PG(i-12:0/a-15:0) + CDP-DG(i-16:0/i-20:0) => CL(i-12:0/a-15:0/i-16:0/i-20:0) + Cytidine monophosphate
PG(i-12:0/a-15:0) + CDP-DG(i-16:0/i-21:0) => CL(i-12:0/a-15:0/i-16:0/i-21:0) + Cytidine monophosphate
PG(i-12:0/a-15:0) + CDP-DG(i-16:0/i-22:0) => CL(i-12:0/a-15:0/i-16:0/i-22:0) + Cytidine monophosphate
PG(i-12:0/a-15:0) + CDP-DG(i-16:0/i-24:0) => CL(i-12:0/a-15:0/i-16:0/i-24:0) + Cytidine monophosphate
PG(i-12:0/a-15:0) + CDP-DG(i-17:0/18:2(9Z,11Z)) => CL(i-12:0/a-15:0/i-17:0/18:2(9Z,11Z)) + Cytidine monophosphate
PG(i-12:0/a-15:0) + CDP-DG(i-17:0/a-13:0) => CL(i-12:0/a-15:0/i-17:0/a-13:0) + Cytidine monophosphate
PG(i-12:0/a-15:0) + CDP-DG(i-17:0/a-15:0) => CL(i-12:0/a-15:0/i-17:0/a-15:0) + Cytidine monophosphate
PG(i-12:0/a-15:0) + CDP-DG(i-17:0/a-17:0) => CL(i-12:0/a-15:0/i-17:0/a-17:0) + Cytidine monophosphate
PG(i-12:0/a-15:0) + CDP-DG(i-17:0/a-21:0) => CL(i-12:0/a-15:0/i-17:0/a-21:0) + Cytidine monophosphate
PG(i-12:0/a-15:0) + CDP-DG(i-17:0/a-25:0) => CL(i-12:0/a-15:0/i-17:0/a-25:0) + Cytidine monophosphate
PG(i-12:0/a-15:0) + CDP-DG(i-17:0/i-12:0) => CL(i-12:0/a-15:0/i-17:0/i-12:0) + Cytidine monophosphate
PG(i-12:0/a-15:0) + CDP-DG(i-17:0/i-13:0) => CL(i-12:0/a-15:0/i-17:0/i-13:0) + Cytidine monophosphate
PG(i-12:0/a-15:0) + CDP-DG(i-17:0/i-14:0) => CL(i-12:0/a-15:0/i-17:0/i-14:0) + Cytidine monophosphate
PG(i-12:0/a-15:0) + CDP-DG(i-17:0/i-15:0) => CL(i-12:0/a-15:0/i-17:0/i-15:0) + Cytidine monophosphate
PG(i-12:0/a-15:0) + CDP-DG(i-17:0/i-16:0) => CL(i-12:0/a-15:0/i-17:0/i-16:0) + Cytidine monophosphate
PG(i-12:0/a-15:0) + CDP-DG(i-17:0/i-17:0) => CL(i-12:0/a-15:0/i-17:0/i-17:0) + Cytidine monophosphate
PG(i-12:0/a-15:0) + CDP-DG(i-17:0/i-18:0) => CL(i-12:0/a-15:0/i-17:0/i-18:0) + Cytidine monophosphate
PG(i-12:0/a-15:0) + CDP-DG(i-17:0/i-19:0) => CL(i-12:0/a-15:0/i-17:0/i-19:0) + Cytidine monophosphate
PG(i-12:0/a-15:0) + CDP-DG(i-17:0/i-20:0) => CL(i-12:0/a-15:0/i-17:0/i-20:0) + Cytidine monophosphate
PG(i-12:0/a-15:0) + CDP-DG(i-17:0/i-21:0) => CL(i-12:0/a-15:0/i-17:0/i-21:0) + Cytidine monophosphate
PG(i-12:0/a-15:0) + CDP-DG(i-17:0/i-22:0) => CL(i-12:0/a-15:0/i-17:0/i-22:0) + Cytidine monophosphate
PG(i-12:0/a-15:0) + CDP-DG(i-17:0/i-24:0) => CL(i-12:0/a-15:0/i-17:0/i-24:0) + Cytidine monophosphate
PG(i-12:0/a-15:0) + CDP-DG(i-18:0/18:2(9Z,11Z)) => CL(i-12:0/a-15:0/i-18:0/18:2(9Z,11Z)) + Cytidine monophosphate
PG(i-12:0/a-15:0) + CDP-DG(i-18:0/a-13:0) => CL(i-12:0/a-15:0/i-18:0/a-13:0) + Cytidine monophosphate
PG(i-12:0/a-15:0) + CDP-DG(i-18:0/a-15:0) => CL(i-12:0/a-15:0/i-18:0/a-15:0) + Cytidine monophosphate
PG(i-12:0/a-15:0) + CDP-DG(i-18:0/a-17:0) => CL(i-12:0/a-15:0/i-18:0/a-17:0) + Cytidine monophosphate
PG(i-12:0/a-15:0) + CDP-DG(i-18:0/a-21:0) => CL(i-12:0/a-15:0/i-18:0/a-21:0) + Cytidine monophosphate
PG(i-12:0/a-15:0) + CDP-DG(i-18:0/a-25:0) => CL(i-12:0/a-15:0/i-18:0/a-25:0) + Cytidine monophosphate
PG(i-12:0/a-15:0) + CDP-DG(i-18:0/i-12:0) => CL(i-12:0/a-15:0/i-18:0/i-12:0) + Cytidine monophosphate
PG(i-12:0/a-15:0) + CDP-DG(i-18:0/i-13:0) => CL(i-12:0/a-15:0/i-18:0/i-13:0) + Cytidine monophosphate
PG(i-12:0/a-15:0) + CDP-DG(i-18:0/i-14:0) => CL(i-12:0/a-15:0/i-18:0/i-14:0) + Cytidine monophosphate
PG(i-12:0/a-15:0) + CDP-DG(i-18:0/i-15:0) => CL(i-12:0/a-15:0/i-18:0/i-15:0) + Cytidine monophosphate